Transport, Outer Membrane Porin in Escherichia coli str. K-12 substr. MG1655 (part 2 of 2)
Subsystem of glycolateanerobicNO3 (SBRG/MetPath), a genome-scale metabolic model of Escherichia coli str. K-12 substr. MG1655. It holds 270 reactions and 7 genes.

- Glycerol 2-phosphate [extracellular space] <=> Glycerol 2-phosphate [periplasm]. Glycerol-2-phosphate transport via diffusion (extracellular to periplasm), encoded by ompC or phoE or ompF or ompN.
- Glycerol 3-phosphate [extracellular space] <=> Glycerol 3-phosphate [periplasm]. Glycerol-3-phosphate transport via diffusion (extracellular to periplasm), encoded by phoE or ompF or ompN or ompC.
- (R)-Glycerate [extracellular space] <=> (R)-Glycerate [periplasm]. D-glycerate transport via diffusion (extracellular to periplasm), encoded by phoE or ompF or ompN or ompC.
- Glycolate [extracellular space] <=> Glycolate [periplasm]. Glycolate transport via diffusion (extracellular to periplasm), encoded by phoE or ompF or ompN or ompC.
- Glycerol [extracellular space] <=> Glycerol [periplasm]. Glycerol transport via diffusion (extracellular to periplasm), encoded by phoE or ompF or ompN or ompC.
- Glycine [extracellular space] <=> Glycine [periplasm]. Glycine transport via diffusion (extracellular to periplasm), encoded by phoE or ompF or ompN or ompC.
- GMP [extracellular space] <=> GMP [periplasm]. GMP transport via diffusion (extracellular to periplasm), encoded by ompN or ompC or phoE or ompF.
- Guanosine [extracellular space] <=> Guanosine [periplasm]. Guanosine transport via diffusion (extracellular to periplasm), encoded by phoE or ompF or ompN or ompC.
- Oxidized glutathione [extracellular space] <=> Oxidized glutathione [periplasm]. Glutathione (ox) transport via diffusion (extracellular to periplasm), encoded by phoE or ompF or ompN or ompC.
- Reduced glutathione [extracellular space] <=> Reduced glutathione [periplasm]. Glutathione transport via diffusion (extracellular to periplasm), encoded by phoE or ompF or ompN or ompC.
- GTP [extracellular space] <=> GTP [periplasm]. GTP transport via diffusion (extracellular to periplasm), encoded by phoE or ompF or ompN or ompC.
- Hydrogen peroxide [extracellular space] <=> Hydrogen peroxide [periplasm]. Hydrogen peroxide transport via diffusion (external), encoded by phoE or ompF or ompN or ompC.
- H2O [extracellular space] <=> H2O [periplasm]. H2O transport via diffusion (extracellular to periplasm), encoded by ompA or ompL or ompC or phoE or ompG or ompN or ompF (can also be spontaneous).
- Hydrogen sulfide [extracellular space] <=> Hydrogen sulfide [periplasm]. H2s transport via diffusion (extracellular to periplasm), encoded by phoE or ompF or ompN or ompC.
- H2 [extracellular space] <=> H2 [periplasm]. Hydrogen transport via diffusion (extracellular to periplasm), encoded by phoE or ompF or ompN or ompC.
- 3-hydroxycinnamic acid [extracellular space] <=> 3-hydroxycinnamic acid [periplasm]. 3-hydroxycinnamic acid transport via diffusion (extracellular to periplasm), encoded by phoE or ompF or ompN or ompC.
- Hg2+ [extracellular space] <=> Hg2+ [periplasm]. Mercury (Hg+2) transport via diffusion (extracellular to periplasm), encoded by phoE or ompF or ompN or ompC.
- L-Histidine [extracellular space] <=> L-Histidine [periplasm]. L-histidine transport via diffusion (extracellular to periplasm), encoded by phoE or ompF or ompN or ompC.
- L-Homoserine [extracellular space] <=> L-Homoserine [periplasm]. L-homoserine transport via diffusion (extracellular to periplasm), encoded by phoE or ompF or ompN or ompC.
- 3-(3-hydroxy-phenyl)propionate [extracellular space] <=> 3-(3-hydroxy-phenyl)propionate [periplasm]. 3-(3-hydroxyphenyl)propionate transport via diffusion (extracellular to periplasm), encoded by ompF or ompN or ompC or phoE.
- Hexanoate (n-C6:0) [extracellular space] <=> Hexanoate (n-C6:0) [periplasm]. Hexanoate transport via diffusion (extracellular to periplasm), encoded by ompC or phoE or ompF or ompN.
- Hypoxanthine [extracellular space] <=> Hypoxanthine [periplasm]. Hypoxanthine transport via diffusion (extracellular to periplasm), encoded by phoE or ompF or ompN or ompC.
- H+ [extracellular space] <=> H+ [periplasm]. Proton transport via diffusion (extracellular to periplasm), encoded by ompF or ompN or ompC or phoE.
- L-Idonate [extracellular space] <=> L-Idonate [periplasm]. L-idonate transport via diffusion (extracellular to periplasm), encoded by phoE or ompF or ompN or ompC.
- L-Isoleucine [extracellular space] <=> L-Isoleucine [periplasm]. L-isoleucine transport via diffusion (extracellular to periplasm), encoded by phoE or ompF or ompN or ompC.
- IMP [extracellular space] <=> IMP [periplasm]. IMP transport via diffusion (extracellular to periplasm), encoded by phoE or ompF or ompN or ompC.
- Indole [extracellular space] <=> Indole [periplasm]. Indole transport via diffusion (extracellular to periplasm), encoded by phoE or ompF or ompN or ompC.
- Myo-Inositol [extracellular space] <=> Myo-Inositol [periplasm]. Inositol transport via diffusion (extracellular to periplasm), encoded by phoE or ompF or ompN or ompC.
- Isethionic acid [extracellular space] <=> Isethionic acid [periplasm]. Isethionate transport via diffusion (extracellular to periplasm), encoded by phoE or ompF or ompN or ompC.
- Potassium [extracellular space] <=> Potassium [periplasm]. Potassium transport via diffusion (extracellular to periplasm), encoded by phoE or ompF or ompN or ompC.
- L-Lactate [extracellular space] <=> L-Lactate [periplasm]. L-lactate transport via diffusion (extracellular to periplasm), encoded by ompF or ompN or ompC or phoE.
- L-alanine-D-glutamate [extracellular space] <=> L-alanine-D-glutamate [periplasm]. L-alanyl-D-glutamate transport via diffusion (extracellular to periplasm), encoded by ompC or ompN or phoE or ompF.
- L-alanine-L-glutamate [extracellular space] <=> L-alanine-L-glutamate [periplasm]. L-alanyl-L-glutamate transport via diffusion (extracellular to periplasm), encoded by ompC or ompN or phoE or ompF.
- Lactose [extracellular space] <=> Lactose [periplasm]. Lactose transport via diffusion (extracellular to periplasm), encoded by phoE or ompF or ompN or ompC.
- L-Leucine [extracellular space] <=> L-Leucine [periplasm]. L-leucine transport via diffusion (extracellular to periplasm), encoded by phoE or ompF or ompN or ompC.
- Lipoate [extracellular space] <=> Lipoate [periplasm]. Lipoate transport via diffusion (extracellular to periplasm), encoded by ompN or ompC or ompF or phoE.
- L-Lysine [extracellular space] <=> L-Lysine [periplasm]. L-lysine transport via diffusion (extracellular to periplasm), encoded by phoE or ompF or ompN or ompC.
- L-Lyxose [extracellular space] <=> L-Lyxose [periplasm]. L-Lyxose transport via diffusion (extracellular to periplasm), encoded by phoE or ompF or ompN or ompC.
- D-Malate [extracellular space] <=> D-Malate [periplasm]. D-Malate transport via diffusion (extracellular to periplasm), encoded by ompC or ompN or phoE or ompF.
- L-Malate [extracellular space] <=> L-Malate [periplasm]. Malate transport via diffusion (extracellular to periplasm), encoded by phoE or ompF or ompN or ompC.
- D-Mannose 6-phosphate [extracellular space] <=> D-Mannose 6-phosphate [periplasm]. Mannose 6-phosphate transport via diffusion (extracellular to periplasm), encoded by phoE or ompF or ompN or ompC.
- 2(alpha-D-Mannosyl)-D-glycerate [extracellular space] <=> 2(alpha-D-Mannosyl)-D-glycerate [periplasm]. 2-O-alpha-mannosyl-D-glycerate transport via diffusion (extracellular to periplasm), encoded by phoE or ompF or ompN or ompC.
- D-Mannose [extracellular space] <=> D-Mannose [periplasm]. D-mannose transport via diffusion (extracellular to periplasm), encoded by phoE or ompF or ompN or ompC.
- Melibiose [extracellular space] <=> Melibiose [periplasm]. Melibiose transport via diffusion (extracellular to periplasm), encoded by phoE or ompF or ompN or ompC.
- Methanol [extracellular space] <=> Methanol [periplasm]. Methanol transport via diffusion (extracellular to periplasm), encoded by ompN or ompF or ompC or phoE.
- D-Methionine [extracellular space] <=> D-Methionine [periplasm]. D-methionine transport via diffusion (extracellular to periplasm), encoded by phoE or ompF or ompN or ompC.
- L-Methionine Sulfoxide [extracellular space] <=> L-Methionine Sulfoxide [periplasm]. L-methionine S-oxide diffusion (extracellular), encoded by phoE or ompF or ompN or ompC.
- L-methionine-R-sulfoxide [extracellular space] <=> L-methionine-R-sulfoxide [periplasm]. L-methionine R-oxide diffusion (extracellular), encoded by phoE or ompF or ompN or ompC.
- L-Methionine [extracellular space] <=> L-Methionine [periplasm]. L-methionine transport via diffusion (extracellular to periplasm), encoded by phoE or ompF or ompN or ompC.
- Magnesium [extracellular space] <=> Magnesium [periplasm]. Magnesium (Mg+2) transport via diffusion (extracellular to periplasm), encoded by phoE or ompF or ompN or ompC.
- Minocycline [extracellular space] <=> Minocycline [periplasm]. Minocycline transport via diffusion (extracellular to periplasm), encoded by ompN or ompC or ompF or phoE.
- S-Methyl-L-methionine [extracellular space] <=> S-Methyl-L-methionine [periplasm]. S-methyl-L-methionine transport via diffusion (extracellular to periplasm), encoded by phoE or ompF or ompN or ompC.
- D-Mannitol [extracellular space] <=> D-Mannitol [periplasm]. Mannitol transport via diffusion (extracellular to periplasm), encoded by phoE or ompF or ompN or ompC.
- Mn2+ [extracellular space] <=> Mn2+ [periplasm]. Manganese (Mn+2) transport via diffusion (extracellular to periplasm), encoded by phoE or ompF or ompN or ompC.
- Molybdate [extracellular space] <=> Molybdate [periplasm]. Molybdate transport via diffusion (extracellular to periplasm), encoded by phoE or ompF or ompN or ompC.
- Methanesulfonate [extracellular space] <=> Methanesulfonate [periplasm]. Methanesulfonate transport via diffusion (extracellular to periplasm), encoded by phoE or ompF or ompN or ompC.
- Nitrous oxide [extracellular space] <=> Nitrous oxide [periplasm]. Nitrious oxide transport via diffusion (extracellular to periplasm), encoded by phoE or ompF or ompN or ompC.
- Nicotinate [extracellular space] <=> Nicotinate [periplasm]. Nicotinic acid transport via diffusion (extracellular to periplasm), encoded by phoE or ompF or ompN or ompC.
- Sodium [extracellular space] <=> Sodium [periplasm]. Sodium transport via diffusion (extracellular to periplasm), encoded by phoE or ompF or ompN or ompC.
- Ammonium [extracellular space] <=> Ammonium [periplasm]. Ammonia transport via diffusion (extracellular to periplasm), encoded by phoE or ompF or ompN or ompC.
- Nickel [extracellular space] <=> Nickel [periplasm]. Nickel transport via diffusion (extracellular to periplasm), encoded by phoE or ompF or ompN or ompC.
- NMN [extracellular space] <=> NMN [periplasm]. NMN transport via diffusion (extracellular to periplasm), encoded by phoE or ompF or ompN or ompC.
- Nitrite [extracellular space] <=> Nitrite [periplasm]. Nitrite transport via diffusion (extracellular to periplasm), encoded by phoE or ompF or ompN or ompC.
- Nitrate [extracellular space] <=> Nitrate [periplasm]. Nitrate transport via diffusion (extracellular to periplasm), encoded by ompN or phoE or ompF or ompC.
- Nitric oxide [extracellular space] <=> Nitric oxide [periplasm]. Nitric oxide transport via diffusion (extracellular to periplasm), encoded by phoE or ompF or ompN or ompC.
- Superoxide anion [extracellular space] <=> Superoxide anion [periplasm]. Superoxide anion transport via diffusion (extracellular to periplasm), encoded by ompN or ompC or phoE or ompF.
- O2 [extracellular space] <=> O2 [periplasm]. Oxygen transport via diffusion (extracellular to periplasm), encoded by phoE or ompF or ompN or ompC.
- Octanoate (n-C8:0) [extracellular space] <=> Octanoate (n-C8:0) [periplasm]. Octanoate transport via diffusion (extracellular to periplasm), encoded by phoE or ompF or ompN or ompC.
- Ornithine [extracellular space] <=> Ornithine [periplasm]. Ornithine transport via diffusion (extracellular to periplasm), encoded by phoE or ompF or ompN or ompC.
- Orotate [extracellular space] <=> Orotate [periplasm]. Orotate transport via diffusion (extracellular to periplasm), encoded by ompC or ompN or ompF or phoE.
- Phenylacetaldehyde [extracellular space] <=> Phenylacetaldehyde [periplasm]. Phenethylacetaldehyde transport via diffusion (extracellular to periplasm), encoded by phoE or ompF or ompN or ompC.
- Phenethylamine [extracellular space] <=> Phenethylamine [periplasm]. Phenethylamine transport via diffusion (extracellular to periplasm), encoded by phoE or ompF or ompN or ompC.
- L-Phenylalanine [extracellular space] <=> L-Phenylalanine [periplasm]. L-phenylalanine transport via diffusion (extracellular to periplasm), encoded by phoE or ompF or ompN or ompC.
- Phosphate [extracellular space] <=> Phosphate [periplasm]. Phosphate transport via diffusion (extracellular to periplasm), encoded by phoE or ompF or ompN or ompC.
- (R)-Pantothenate [extracellular space] <=> (R)-Pantothenate [periplasm]. Pantothenate transport via diffusion (extracellular to periplasm), encoded by phoE or ompF or ompN or ompC.
- Propanal [extracellular space] <=> Propanal [periplasm]. Propanal transport via diffusion (extracellular to periplasm), encoded by phoE or ompF or ompN or ompC.
- Propionate (n-C3:0) [extracellular space] <=> Propionate (n-C3:0) [periplasm]. Propionate transport via diffusion, encoded by ompN or ompF or ompC or phoE.
- Phenylpropanoate [extracellular space] <=> Phenylpropanoate [periplasm]. 3-phenylpropionate transport via diffusion (extracellular to periplasm), encoded by phoE or ompF or ompN or ompC.
- Phosphonate [extracellular space] <=> Phosphonate [periplasm]. Phosphonate transport via diffusion (extracellular to periplasm), encoded by phoE or ompF or ompN or ompC.
- L-Prolinylglycine [extracellular space] <=> L-Prolinylglycine [periplasm]. L-Prolinylglycine transport via diffusion (extracellular to periplasm), encoded by phoE or ompF or ompN or ompC.
- L-Proline [extracellular space] <=> L-Proline [periplasm]. L-proline transport via diffusion (extracellular to periplasm), encoded by ompN or ompC or phoE or ompF.
- Psicoselysine [extracellular space] <=> Psicoselysine [periplasm]. Psicoselysine transporter via diffusion (extracellular), encoded by ompC or ompN or phoE or ompF.
- O-Phospho-L-serine [extracellular space] <=> O-Phospho-L-serine [periplasm]. Phospho-L-serine transport via diffusion (extracellular to periplasm), encoded by phoE or ompF or ompN or ompC.
- Putrescine [extracellular space] <=> Putrescine [periplasm]. Putrescine transport via diffusion (extracellular to periplasm), encoded by phoE or ompF or ompN or ompC.
- Pyridoxamine [extracellular space] <=> Pyridoxamine [periplasm]. Pyridoxamine transport via diffusion (extracellular), encoded by ompC or ompF or ompN or phoE.
- Pyridoxine [extracellular space] <=> Pyridoxine [periplasm]. Pyridoxine transport via diffusion (extracellular), encoded by ompC or ompF or ompN or phoE.
- Pyridoxal [extracellular space] <=> Pyridoxal [periplasm]. Pyridoxal transport via diffusion (extracellular), encoded by ompC or ompF or ompN or phoE.
- Pyruvate [extracellular space] <=> Pyruvate [periplasm]. Pyruvate transport via diffusion (extracellular to periplasm), encoded by phoE or ompF or ompN or ompC.
- Quinate [extracellular space] <=> Quinate [periplasm]. Quinate transport via diffusion (extracellular to periplasm), encoded by ompC or ompN or phoE or ompF.
- Alpha-D-Ribose 5-phosphate [extracellular space] <=> Alpha-D-Ribose 5-phosphate [periplasm]. Ribose 5-phosphate transport via diffusion (extracellular to periplasm), encoded by phoE or ompF or ompN or ompC.
- D-Ribose [extracellular space] <=> D-Ribose [periplasm]. Ribose transport via diffusion (extracellular to periplasm), encoded by phoE or ompF or ompN or ompC.
- L-Rhamnose [extracellular space] <=> L-Rhamnose [periplasm]. L-rhamnose transport via diffusion (extracellular to periplasm), encoded by ompC or phoE or ompF or ompN.
- D-Sorbitol [extracellular space] <=> D-Sorbitol [periplasm]. D-sorbitol transport via diffusion (extracellular to periplasm), encoded by phoE or ompF or ompN or ompC.
- Selenate [extracellular space] <=> Selenate [periplasm]. Selenate transport via diffusion (extracellular to periplasm), encoded by ompN or ompF or ompC or phoE.
- L-Serine [extracellular space] <=> L-Serine [periplasm]. L-serine transport via diffusion (extracellular to periplasm), encoded by phoE or ompF or ompN or ompC.
- Shikimate [extracellular space] <=> Shikimate [periplasm]. Shikimate transport via diffusion (extracellular to periplasm), encoded by phoE or ompF or ompN or ompC.
- Selenite [extracellular space] <=> Selenite [periplasm]. Selenite transport via diffusion (extracellular to periplasm), encoded by ompN or ompF or ompC or phoE.
- Sulfur dioxide [extracellular space] <=> Sulfur dioxide [periplasm]. SO2 transport via diffusion (extracellular to periplasm), encoded by phoE or ompF or ompN or ompC.
- Sulfite [extracellular space] <=> Sulfite [periplasm]. Sulfite transport via diffusion (extracellular to periplasm), encoded by phoE or ompF or ompN or ompC.
- Sulfate [extracellular space] <=> Sulfate [periplasm]. Sulfate transport via diffusion (extracellular to periplasm), encoded by phoE or ompF or ompN or ompC.
- Spermidine [extracellular space] <=> Spermidine [periplasm]. Spermidine transport via diffusion (extracellular to periplasm), encoded by phoE or ompF or ompN or ompC.
- Succinate [extracellular space] <=> Succinate [periplasm]. Succinate transport via diffusion (extracellular to periplasm), encoded by phoE or ompF or ompN or ompC.
- Sucrose [extracellular space] <=> Sucrose [periplasm]. Sucrose transport transport via diffusion (extracellular to periplasm), encoded by phoE or ompF or ompN or ompC.
- Sulfoacetate [extracellular space] <=> Sulfoacetate [periplasm]. Sulfoaceate transport via diffusion (extracellular to periplasm), encoded by ompN or ompC or phoE or ompF.
- D-tartrate [extracellular space] <=> D-tartrate [periplasm]. D-tartrate transport via diffusion (extracellular to periplasm), encoded by ompN or ompC or phoE or ompF.
- L-tartrate [extracellular space] <=> L-tartrate [periplasm]. Tartrate transport via diffusion (extracellular to periplasm), encoded by phoE or ompF or ompN or ompC.
- Taurine [extracellular space] <=> Taurine [periplasm]. Taurine transport via diffusion (extracellular to periplasm), encoded by phoE or ompF or ompN or ompC.
- Thiocyanate [extracellular space] <=> Thiocyanate [periplasm]. Thiocyanate transport via diffusion (extracellular to periplasm), encoded by phoE or ompF or ompN or ompC.
- Thymidine [extracellular space] <=> Thymidine [periplasm]. Thymidine transport via diffusion (extracellular to periplasm), encoded by phoE or ompF or ompN or ompC.
- Thiamin [extracellular space] <=> Thiamin [periplasm]. Thiamine transport via diffusion (extracellular to periplasm), encoded by phoE or ompF or ompN or ompC.
- L-Threonine O-3-phosphate [extracellular space] <=> L-Threonine O-3-phosphate [periplasm]. Phospho-L-threonine transport via diffusion (extracellular to periplasm), encoded by phoE or ompF or ompN or ompC.
- L-Threonine [extracellular space] <=> L-Threonine [periplasm]. L-threonine transport via diffusion (extracellular to periplasm), encoded by phoE or ompF or ompN or ompC.
- Thymine [extracellular space] <=> Thymine [periplasm]. Thymine transport via diffusion (extracellular to periplasm), encoded by ompF or ompN or ompC or phoE.
- Trimethylamine N-oxide [extracellular space] <=> Trimethylamine N-oxide [periplasm]. Trimethylamine N-oxide transport via diffusion (extracellular to periplasm), encoded by phoE or ompF or ompN or ompC.
- Trimethylamine [extracellular space] <=> Trimethylamine [periplasm]. Trimethylamine transport via diffusion (extracellular to periplasm), encoded by phoE or ompF or ompN or ompC.
- Trehalose [extracellular space] <=> Trehalose [periplasm]. Trehalose transport via diffusion (extracellular to periplasm), encoded by phoE or ompF or ompN or ompC.
- L-Tryptophan [extracellular space] <=> L-Tryptophan [periplasm]. L-tryptophan transport via diffusion (extracellular to periplasm), encoded by phoE or ompF or ompN or ompC.
- Thiosulfate [extracellular space] <=> Thiosulfate [periplasm]. Thiosulfate transport via diffusion (extracellular to periplasm), encoded by phoE or ompF or ompN or ompC.
- Tetracycline [extracellular space] <=> Tetracycline [periplasm]. Tetracycline transport via diffusion (extracellular to periplasm), encoded by ompN or ompC or ompF or phoE.
- Tungstate [extracellular space] <=> Tungstate [periplasm]. Tungstate transport via diffusion (extracellular to periplasm), encoded by ompC or ompN or phoE or ompF.
- Tyramine [extracellular space] <=> Tyramine [periplasm]. Tyramine transport via diffusion (extracellular to periplasm), encoded by phoE or ompF or ompN or ompC.
- Phosphotyrosine [extracellular space] <=> Phosphotyrosine [periplasm]. Phopho-L-tyrosine transport via diffusion (extracellular to periplasm), encoded by ompC or phoE or ompF or ompN.
- L-Tyrosine [extracellular space] <=> L-Tyrosine [periplasm]. L-tyrosine transport via diffusion (extracellular to periplasm), encoded by phoE or ompF or ompN or ompC.
- UDP-N-acetyl-D-glucosamine [extracellular space] <=> UDP-N-acetyl-D-glucosamine [periplasm]. UDP-N-acetyl-D-glucosamine transport via diffusion (extracellular to periplasm), encoded by phoE or ompF or ompN or ompC.
- UDP-N-acetyl-D-galactosamine [extracellular space] <=> UDP-N-acetyl-D-galactosamine [periplasm]. UDP-N-acetyl-D-galactosamine transport via diffusion (extracellular to periplasm), encoded by phoE or ompF or ompN or ompC.
- UDPgalactose [extracellular space] <=> UDPgalactose [periplasm]. UDPgalactose transport via diffusion (extracellular to periplasm), encoded by phoE or ompF or ompN or ompC.
- UDP-D-glucuronate [extracellular space] <=> UDP-D-glucuronate [periplasm]. UDP-D-glucuronate transport via diffusion (extracellular to periplasm), encoded by phoE or ompF or ompN or ompC.
- UDPglucose [extracellular space] <=> UDPglucose [periplasm]. UDPglucose transport via diffusion (extracellular to periplasm), encoded by phoE or ompF or ompN or ompC.
- UMP [extracellular space] <=> UMP [periplasm]. UMP transport via diffusion (extracellular to periplasm), encoded by ompF or ompN or ompC or phoE.
- Uracil [extracellular space] <=> Uracil [periplasm]. Uracil transport via diffusion (extracellular to periplasm), encoded by phoE or ompF or ompN or ompC.
- Urea [extracellular space] <=> Urea [periplasm]. Urea transport via diffusion (extracellular to periplasm), encoded by phoE or ompF or ompN or ompC.
- L-Valine [extracellular space] <=> L-Valine [periplasm]. L-valine transport via diffusion (extracellular to periplasm), encoded by phoE or ompF or ompN or ompC.
- Xanthine [extracellular space] <=> Xanthine [periplasm]. Xanthine transport via diffusion (extracellular to periplasm), encoded by phoE or ompF or ompN or ompC.
- Xanthosine 5'-phosphate [extracellular space] <=> Xanthosine 5'-phosphate [periplasm]. XMP transport via diffusion (extracellular to periplasm), encoded by phoE or ompF or ompN or ompC.
- Xanthosine [extracellular space] <=> Xanthosine [periplasm]. Xanthosine transport via diffusion (extracellular to periplasm), encoded by phoE or ompF or ompN or ompC.
- L-Xylulose [extracellular space] <=> L-Xylulose [periplasm]. L-xylulose transport via diffusion (extracellular to periplasm), encoded by phoE or ompF or ompN or ompC.
- D-Xylose [extracellular space] <=> D-Xylose [periplasm]. D-xylose transport via diffusion (extracellular to periplasm), encoded by phoE or ompF or ompN or ompC.
- Zinc [extracellular space] <=> Zinc [periplasm]. Zinc (Zn+2) transport via diffusion (extracellular to periplasm), encoded by phoE or ompF or ompN or ompC.